Pathway: Valine, leucine and isoleucine degradation - Sphingomonas sp. NIBR02145
KEGG pathway spnb00280
Organism: Sphingomonas sp. NIBR02145 (Prokaryotes > Bacteria > Alphaproteobacteria > Sphingomonas)
Genes are placed on KEGG's reference pathway by orthology. The organism may not use every step.
Only part of this genome's gene assignments is listed here.
Class: Metabolism > Amino acid metabolism

[Propanoyl-CoA metabolism, propanoyl-CoA => succinyl-CoA (module M00741, partly present)]
1) Propanoyl-CoA => (S)-Methylmalonyl-CoA. ATP + Propanoyl-CoA + HCO3- <=> ADP + Orthophosphate + (S)-Methylmalonyl-CoA (R01859, EC 6.4.1.3). Catalysed by propionyl-CoA carboxylase beta subunit: O3305_03170.
2) (S)-Methylmalonyl-CoA <=> (R)-Methylmalonyl-CoA. (R)-Methylmalonyl-CoA <=> (S)-Methylmalonyl-CoA (R02765, EC 5.1.99.1). Catalysed by methylmalonyl-CoA/ethylmalonyl-CoA epimerase: mce (O3305_03180).
3) (R)-Methylmalonyl-CoA <=> Succinyl-CoA (R00833, EC 5.4.99.2). Catalysed by methylmalonyl-CoA mutase: scpA (O3305_03185).

[Further reactions]
  L-Leucine <=> 4-Methyl-2-oxopentanoate. L-Leucine + 2-Oxoglutarate <=> 4-Methyl-2-oxopentanoate + L-Glutamate (R01090, EC 2.6.1.42). Catalysed by branched-chain amino acid aminotransferase: O3305_10680.
  4-Methyl-2-oxopentanoate + Thiamin diphosphate => 3-Methyl-1-hydroxybutyl-ThPP. 4-Methyl-2-oxopentanoate + Thiamin diphosphate <=> 3-Methyl-1-hydroxybutyl-ThPP + CO2 (R07601, EC 1.2.4.4). Catalysed by 2-oxoisovalerate dehydrogenase E1 component subunit beta: O3305_16615.
  3-Methyl-1-hydroxybutyl-ThPP + Enzyme N6-(lipoyl)lysine <=> [Dihydrolipoyllysine-residue (2-methylpropanoyl)transferase] S-(3-methylbutanoyl)dihydrolipoyllysine + Thiamin diphosphate (R07602, EC 1.2.4.4). Catalysed by 2-oxoisovalerate dehydrogenase E1 component subunit beta: O3305_16615.
  Enzyme N6-(dihydrolipoyl)lysine => Enzyme N6-(lipoyl)lysine. Enzyme N6-(dihydrolipoyl)lysine + NAD+ <=> Enzyme N6-(lipoyl)lysine + NADH + H+ (R07618, EC 1.8.1.4). Catalysed by dihydrolipoyl dehydrogenase: lpdA (O3305_17850), lpdA (O3305_21825).
  3-Methyl-2-oxobutanoic acid + Thiamin diphosphate => 2-Methyl-1-hydroxypropyl-ThPP. 3-Methyl-2-oxobutanoic acid + Thiamin diphosphate <=> 2-Methyl-1-hydroxypropyl-ThPP + CO2 (R07599, EC 1.2.4.4). Catalysed by 2-oxoisovalerate dehydrogenase E1 component subunit beta: O3305_16615.
  2-Methyl-1-hydroxypropyl-ThPP + Enzyme N6-(lipoyl)lysine <=> [Dihydrolipoyllysine-residue (2-methylpropanoyl)transferase] S-(2-methylpropanoyl)dihydrolipoyllysine + Thiamin diphosphate (R07600, EC 1.2.4.4). Catalysed by 2-oxoisovalerate dehydrogenase E1 component subunit beta: O3305_16615.
  (S)-3-Methyl-2-oxopentanoic acid + Thiamin diphosphate => 2-Methyl-1-hydroxybutyl-ThPP. (S)-3-Methyl-2-oxopentanoic acid + Thiamin diphosphate <=> 2-Methyl-1-hydroxybutyl-ThPP + CO2 (R07603, EC 1.2.4.4). Catalysed by 2-oxoisovalerate dehydrogenase E1 component subunit beta: O3305_16615.
  Enzyme N6-(lipoyl)lysine + 2-Methyl-1-hydroxybutyl-ThPP => [Dihydrolipoyllysine-residue (2-methylpropanoyl)transferase] S-(2-methylbutanoyl)dihydrolipoyllysine + Thiamin diphosphate. 2-Methyl-1-hydroxybutyl-ThPP + Enzyme N6-(lipoyl)lysine <=> [Dihydrolipoyllysine-residue (2-methylpropanoyl)transferase] S-(2-methylbutanoyl)dihydrolipoyllysine + Thiamin diphosphate (R07604, EC 1.2.4.4). Catalysed by 2-oxoisovalerate dehydrogenase E1 component subunit beta: O3305_16615.
  Acetyl-CoA <=> Acetoacetyl-CoA. 2 Acetyl-CoA <=> CoA + Acetoacetyl-CoA (R00238, EC 2.3.1.9). Catalysed by acetyl-CoA C-acetyltransferase: O3305_05680, bktB (O3305_08000), O3305_12825, O3305_20570.
  (S)-3-Hydroxyisobutyrate <=> (S)-Methylmalonate semialdehyde. (S)-3-Hydroxyisobutyrate + NAD+ <=> (S)-Methylmalonate semialdehyde + NADH + H+ (R05066, EC 1.1.1.31). Catalysed by 3-hydroxyisobutyrate dehydrogenase: mmsB (O3305_21690).
  (S)-Methylmalonate semialdehyde => Methylmalonate. (S)-Methylmalonate semialdehyde + NAD+ + H2O <=> Methylmalonate + NADH + H+ (R03869, EC 1.2.1.3). Catalysed by aldehyde dehydrogenase (NAD+): O3305_11040.
  L-Valine <=> 3-Methyl-2-oxobutanoic acid. L-Valine + 2-Oxoglutarate <=> 3-Methyl-2-oxobutanoic acid + L-Glutamate (R01214, EC 2.6.1.42). Catalysed by branched-chain amino acid aminotransferase: O3305_10680.
  L-Isoleucine <=> (S)-3-Methyl-2-oxopentanoic acid. L-Isoleucine + 2-Oxoglutarate <=> (S)-3-Methyl-2-oxopentanoic acid + L-Glutamate (R02199, EC 2.6.1.42). Catalysed by branched-chain amino acid aminotransferase: O3305_10680.
